A KEGG organism pathway
Organism: Neisseria meningitidis M04-240196 (serogroup B) (Prokaryotes > Bacteria > Betaproteobacteria > Neisseria)
Projected from a reference pathway through KEGG orthologs, so not all of it need apply to this organism.

[Reaction sequence 1 (genes listed for only part of it)]
1) Sulfur-carrier protein => Adenylyl-[sulfur-carrier protein]. Reaction R07459. No gene is listed for this step.
2) Adenylyl-[sulfur-carrier protein] => Thiocarboxy-[sulfur-carrier protein]. Reaction R07461. No gene is listed for this step.
3) New starting compound: Glycine => Iminoglycine. Glycine + Oxygen <=> Iminoglycine + Hydrogen peroxide (R07463, EC 1.4.3.19). Catalysed by glycine oxidase: NMBM04240196_2010.
4) 1-Deoxy-D-xylulose 5-phosphate + Iminoglycine + Thiocarboxy-[sulfur-carrier protein] => 2-[(2R,5Z)-2-Carboxy-4-methylthiazol-5(2H)-ylidene]ethyl phosphate. 1-Deoxy-D-xylulose 5-phosphate + Iminoglycine + Thiocarboxy-[sulfur-carrier protein] <=> 2-[(2R,5Z)-2-Carboxy-4-methylthiazol-5(2H)-ylidene]ethyl phosphate + Sulfur-carrier protein + 2 H2O (R10247, EC 2.8.1.10). Catalysed by thiazole synthase: thiG (NMBM04240196_2013).
5) 2-[(2R,5Z)-2-Carboxy-4-methylthiazol-5(2H)-ylidene]ethyl phosphate => 2-(2-Carboxy-4-methylthiazol-5-yl)ethyl phosphate. Reaction R09977. No gene is listed for this step.
6) New starting compound: Aminoimidazole ribotide => 4-Amino-2-methyl-5-(phosphooxymethyl)pyrimidine. Aminoimidazole ribotide + S-Adenosyl-L-methionine <=> 4-Amino-2-methyl-5-(phosphooxymethyl)pyrimidine + 5'-Deoxyadenosine + L-Methionine + Formate + CO (R03472, EC 4.1.99.17). Catalysed by phosphomethylpyrimidine synthase: thiC (NMBM04240196_1982).
7) 4-Amino-2-methyl-5-(phosphooxymethyl)pyrimidine => 4-Amino-5-hydroxymethyl-2-methylpyrimidine diphosphate. ATP + 4-Amino-2-methyl-5-(phosphooxymethyl)pyrimidine <=> ADP + 4-Amino-5-hydroxymethyl-2-methylpyrimidine diphosphate (R04509, EC 2.7.4.7). Catalysed by hydroxymethylpyrimidine/phosphomethylpyrimidine kinase: thiD (NMBM04240196_0608).
8) 4-Amino-5-hydroxymethyl-2-methylpyrimidine diphosphate + 2-(2-Carboxy-4-methylthiazol-5-yl)ethyl phosphate => Thiamin monophosphate. 4-Amino-5-hydroxymethyl-2-methylpyrimidine diphosphate + 2-(2-Carboxy-4-methylthiazol-5-yl)ethyl phosphate <=> Thiamin monophosphate + Diphosphate + CO2 (R10712, EC 2.5.1.3). Catalysed by thiamine-phosphate pyrophosphorylase: thiE (NMBM04240196_2011).
9) Thiamin monophosphate => Thiamin diphosphate. ATP + Thiamin monophosphate <=> ADP + Thiamin diphosphate (R00617, EC 2.7.4.16). Catalysed by thiamine-monophosphate kinase: thiL (NMBM04240196_0393).

[Reaction sequence 2 (genes listed for only part of it)]
1) 5-(2-Hydroxyethyl)-4-methylthiazole => 4-Methyl-5-(2-phosphooxyethyl)thiazole. Reaction R04448. No gene is listed for this step.
2) New starting compound: 4-Amino-5-hydroxymethyl-2-methylpyrimidine => 4-Amino-2-methyl-5-(phosphooxymethyl)pyrimidine. ATP + 4-Amino-5-hydroxymethyl-2-methylpyrimidine <=> ADP + 4-Amino-2-methyl-5-(phosphooxymethyl)pyrimidine (R03471, EC 2.7.1.49). Catalysed by hydroxymethylpyrimidine/phosphomethylpyrimidine kinase: thiD.
3) 4-Amino-2-methyl-5-(phosphooxymethyl)pyrimidine => 4-Amino-5-hydroxymethyl-2-methylpyrimidine diphosphate. Reaction R04509 (thiD), as in step 7 of reaction sequence 1.
4) 4-Amino-5-hydroxymethyl-2-methylpyrimidine diphosphate + 4-Methyl-5-(2-phosphooxyethyl)thiazole => Thiamin monophosphate. 4-Amino-5-hydroxymethyl-2-methylpyrimidine diphosphate + 4-Methyl-5-(2-phosphooxyethyl)thiazole <=> Diphosphate + Thiamin monophosphate (R03223, EC 2.5.1.3). Catalysed by thiamine-phosphate pyrophosphorylase: thiE.

[Further reactions]
Thiamin monophosphate => Thiamine. Thiamin monophosphate + H2O <=> Thiamine + Orthophosphate (R02135, EC 3.1.3.100). Catalysed by ribosome biogenesis GTPase / thiamine phosphate phosphatase: rsgA (NMBM04240196_0269).
Thiamin diphosphate => Thiamin monophosphate. Thiamin diphosphate + H2O <=> Thiamin monophosphate + Orthophosphate (R00615, EC 3.6.1.-). Catalysed by ribosome biogenesis GTPase / thiamine phosphate phosphatase: rsgA.
Thiamin diphosphate => Thiamin triphosphate. Thiamin diphosphate + ADP <=> Thiamin triphosphate + AMP (R11319, EC 2.7.4.3). Catalysed by adenylate kinase: adk (NMBM04240196_1343).
D-Glyceraldehyde 3-phosphate + Pyruvate => 1-Deoxy-D-xylulose 5-phosphate. Pyruvate + D-Glyceraldehyde 3-phosphate <=> 1-Deoxy-D-xylulose 5-phosphate + CO2 (R05636, EC 2.2.1.7). Catalysed by 1-deoxy-D-xylulose-5-phosphate synthase: dxs (NMBM04240196_1805).
[Enzyme]-cysteine + L-Cysteine => [Enzyme]-S-sulfanylcysteine. [Enzyme]-cysteine + L-Cysteine <=> [Enzyme]-S-sulfanylcysteine + L-Alanine (R07460, EC 2.8.1.7). Catalysed by cysteine desulfurase: iscS (NMBM04240196_0827).

Name of this pathway: Thiamine metabolism - Neisseria meningitidis M04-240196 (serogroup B)
KEGG pathway nmq00730
Class: Metabolism > Metabolism of cofactors and vitamins
